One subsystem of iOpol_ita (iAMB-RWTH-Aachen/Opol-GSMM), a genome-scale metabolic model of an organism or community that the file does not name: 20 reactions and 3 genes.
The model file names no subsystems; reactions are grouped by the subsystem or pathway that their identifiers have in BiGG, VMH, KEGG or MetaCyc, so a group may be only a fragment of its pathway.

reaction | equation | compartment | EC | gene rule | PMID
nucleoside-diphosphate kinase (ATP:dIDP) | ATP + dIDP <-> ADP + dITP | cytosol | 2.7.4.6 | OGAPODRAFT_16755 | -
nucleoside-triphosphatase (ITP) | H2O + ITP -> H+ + Phosphate + IDP | cytosol | 3.6.5.6 | OGAPODRAFT_39142 | -
nucleoside-diphosphatase (IDP) | H2O + IDP -> H+ + Phosphate + IMP | cytosol | 3.6.4.9 | OGAPODRAFT_39142 | -
nucleoside-triphosphatase (UTP) | H2O + UTP -> H+ + Phosphate + UDP | cytosol | 3.6.1.5 | OGAPODRAFT_39142 | -
nucleoside-triphosphatase (dTTP) | H2O + dTTP -> H+ + Phosphate + dTDP | cytosol | 3.6.1.5 | OGAPODRAFT_39142 | -
nucleoside-diphosphatase (dTDP) | H2O + dTDP -> H+ + Phosphate + dTMP | cytosol | 3.6.1.5 | OGAPODRAFT_39142 | -
5'-nucleotidase (dTMP) | H2O + dTMP -> Phosphate + Thymidine | cytosol | 3.1.3.5 | - | -
thymidine kinase (ATP:thymidine) | ATP + Thymidine -> ADP + H+ + dTMP | cytosol | 2.7.1.21 | - | -
CMP nucleosidase | H2O + CMP -> alpha-D-Ribose 5-phosphate + Cytosine | cytosol | 3.2.2.10 | - | -
guanosine kinase | ATP + Guanosine -> ADP + H+ + GMP | cytosol | 2.7.1.73 | - | -
insosine kinase | ATP + Inosine -> ADP + H+ + IMP | cytosol | 2.7.1.73 | - | -
5'-nucleotidase (XMP) | H2O + Xanthosine 5'-phosphate -> Phosphate + Xanthosine | cytosol | 3.1.3.5 | - | -
5'-nucleotidase (dCMP) | H2O + dCMP -> Phosphate + Deoxycytidine | cytosol | 3.1.3.5 | - | -
5'-nucleotidase (AMP) | H2O + AMP -> Phosphate + Adenosine | cytosol | 3.1.3.5 | - | -
nucleoside-triphosphatase (dGTP) | H2O + dGTP -> H+ + Phosphate + dGDP | cytosol | 3.6.1.15 | OGAPODRAFT_39142 | -
nucleoside-diphosphatase (dGDP) | H2O + dGDP -> H+ + Phosphate + dGMP | cytosol | 3.6.1.6 | - | -
pyrimidine-nucleoside phosphorylase (uracil) | Phosphate + Uridine <-> alpha-D-Ribose 1-phosphate + Uracil | cytosol | 2.4.2.2 | - | -
CTP synthase (NH3) | ATP + UTP + Ammonium -> ADP + 2 H+ + Phosphate + CTP | cytosol | 6.3.4.2 | OGAPODRAFT_15665 | -
nucleoside-triphosphatase (CTP) | H2O + CTP -> H+ + Phosphate + CDP | cytosol | 3.6.4.9 | OGAPODRAFT_39142 | -
nucleoside-diphosphatase (CDP) | H2O + CDP -> H+ + Phosphate + CMP | cytosol | 3.6.4.9 | OGAPODRAFT_39142 | -

Genes: OGAPODRAFT_16755, OGAPODRAFT_39142, OGAPODRAFT_15665

Subsystem: Nucleotide Metabolism